A KEGG organism pathway
Organism: Helicobacter winghamensis (Prokaryotes > Bacteria > Campylobacterota > Helicobacter) (part 1 of 5)
Derived from the reference map by orthology, which does not show that the pathway is active here.

## Reaction sequence 1
(1) Acetyl-[acyl-carrier protein] + Malonyl-[acyl-carrier protein] <=> Acetoacetyl-[acp]. Acetyl-[acyl-carrier protein] + Malonyl-[acyl-carrier protein] <=> Acetoacetyl-[acp] + CO2 + Acyl-carrier protein (R04355, EC 2.3.1.179). Catalysed by 3-oxoacyl-[acyl-carrier-protein] synthase II: A0Z60_05940.
(2) Acetoacetyl-[acp] <=> (3R)-3-Hydroxybutanoyl-[acyl-carrier protein]. (3R)-3-Hydroxybutanoyl-[acyl-carrier protein] + NADP+ <=> Acetoacetyl-[acp] + NADPH + H+ (R04533, EC 1.1.1.100). Catalysed by 3-oxoacyl-[acyl-carrier protein] reductase: fabG (A0Z60_05930).
(3) (3R)-3-Hydroxybutanoyl-[acyl-carrier protein] <=> But-2-enoyl-[acyl-carrier protein]. (3R)-3-Hydroxybutanoyl-[acyl-carrier protein] <=> But-2-enoyl-[acyl-carrier protein] + H2O (R04428, EC 4.2.1.59). Catalysed by 3-hydroxyacyl-[acyl-carrier-protein] dehydratase: fabZ (A0Z60_06065).
(4) But-2-enoyl-[acyl-carrier protein] <=> Butyryl-[acp]. Butyryl-[acp] + NAD+ <=> But-2-enoyl-[acyl-carrier protein] + NADH + H+ (R04429, EC 1.3.1.9). Catalysed by enoyl-[acyl-carrier protein] reductase I: fabI (A0Z60_08465). Alternatively: Butyryl-[acp] + NADP+ <=> But-2-enoyl-[acyl-carrier protein] + NADPH + H+ (R04430, EC 1.3.1.10). Catalysed by enoyl-[acyl-carrier protein] reductase I: fabI.
(5) Butyryl-[acp] + Malonyl-[acyl-carrier protein] <=> 3-Oxohexanoyl-[acp]. Butyryl-[acp] + Malonyl-[acyl-carrier protein] <=> 3-Oxohexanoyl-[acp] + CO2 + Acyl-carrier protein (R04952, EC 2.3.1.179). Catalysed by 3-oxoacyl-[acyl-carrier-protein] synthase II: A0Z60_05940.
(6) 3-Oxohexanoyl-[acp] <=> (3R)-3-Hydroxyhexanoyl-[acyl-carrier protein]. (3R)-3-Hydroxyhexanoyl-[acyl-carrier protein] + NADP+ <=> 3-Oxohexanoyl-[acp] + NADPH + H+ (R04953, EC 1.1.1.100). Catalysed by 3-oxoacyl-[acyl-carrier protein] reductase: fabG.
(7) (3R)-3-Hydroxyhexanoyl-[acyl-carrier protein] <=> trans-Hex-2-enoyl-[acp]. (3R)-3-Hydroxyhexanoyl-[acyl-carrier protein] <=> trans-Hex-2-enoyl-[acp] + H2O (R04954, EC 4.2.1.59). Catalysed by 3-hydroxyacyl-[acyl-carrier-protein] dehydratase: fabZ.
(8) trans-Hex-2-enoyl-[acp] <=> Hexanoyl-[acp]. Hexanoyl-[acp] + NAD+ <=> trans-Hex-2-enoyl-[acp] + NADH + H+ (R04955, EC 1.3.1.9). Catalysed by enoyl-[acyl-carrier protein] reductase I: fabI. Alternatively: Hexanoyl-[acp] + NADP+ <=> trans-Hex-2-enoyl-[acp] + NADPH + H+ (R04956, EC 1.3.1.10). Catalysed by enoyl-[acyl-carrier protein] reductase I: fabI.
(9) Hexanoyl-[acp] + Malonyl-[acyl-carrier protein] <=> 3-Oxooctanoyl-[acp]. Hexanoyl-[acp] + Malonyl-[acyl-carrier protein] <=> 3-Oxooctanoyl-[acp] + CO2 + Acyl-carrier protein (R04957, EC 2.3.1.179). Catalysed by 3-oxoacyl-[acyl-carrier-protein] synthase II: A0Z60_05940.
(10) 3-Oxooctanoyl-[acp] <=> (3R)-3-Hydroxyoctanoyl-[acyl-carrier protein]. (3R)-3-Hydroxyoctanoyl-[acyl-carrier protein] + NADP+ <=> 3-Oxooctanoyl-[acp] + NADPH + H+ (R04536, EC 1.1.1.100). Catalysed by 3-oxoacyl-[acyl-carrier protein] reductase: fabG.
(11) (3R)-3-Hydroxyoctanoyl-[acyl-carrier protein] <=> trans-Oct-2-enoyl-[acp]. (3R)-3-Hydroxyoctanoyl-[acyl-carrier protein] <=> trans-Oct-2-enoyl-[acp] + H2O (R04537, EC 4.2.1.59). Catalysed by 3-hydroxyacyl-[acyl-carrier-protein] dehydratase: fabZ.
(12) trans-Oct-2-enoyl-[acp] <=> Octanoyl-[acp]. Octanoyl-[acp] + NAD+ <=> trans-Oct-2-enoyl-[acp] + NADH + H+ (R04958, EC 1.3.1.9). Catalysed by enoyl-[acyl-carrier protein] reductase I: fabI. Alternatively: Octanoyl-[acp] + NADP+ <=> trans-Oct-2-enoyl-[acp] + NADPH + H+ (R04959, EC 1.3.1.10). Catalysed by enoyl-[acyl-carrier protein] reductase I: fabI.
(13) Octanoyl-[acp] + Malonyl-[acyl-carrier protein] <=> 3-Oxodecanoyl-[acp]. Octanoyl-[acp] + Malonyl-[acyl-carrier protein] <=> 3-Oxodecanoyl-[acp] + CO2 + Acyl-carrier protein (R04960, EC 2.3.1.179). Catalysed by 3-oxoacyl-[acyl-carrier-protein] synthase II: A0Z60_05940.
(14) 3-Oxodecanoyl-[acp] <=> (3R)-3-Hydroxydecanoyl-[acyl-carrier protein]. (3R)-3-Hydroxydecanoyl-[acyl-carrier protein] + NADP+ <=> 3-Oxodecanoyl-[acp] + NADPH (R04534, EC 1.1.1.100). Catalysed by 3-oxoacyl-[acyl-carrier protein] reductase: fabG.
(15) (3R)-3-Hydroxydecanoyl-[acyl-carrier protein] <=> trans-Dec-2-enoyl-[acp]. (3R)-3-Hydroxydecanoyl-[acyl-carrier protein] <=> trans-Dec-2-enoyl-[acp] + H2O (R04535, EC 4.2.1.59). Catalysed by 3-hydroxyacyl-[acyl-carrier-protein] dehydratase: fabZ.
(16) trans-Dec-2-enoyl-[acp] <=> Decanoyl-[acp]. Decanoyl-[acp] + NAD+ <=> trans-Dec-2-enoyl-[acp] + NADH + H+ (R04961, EC 1.3.1.9). Catalysed by enoyl-[acyl-carrier protein] reductase I: fabI. Alternatively: Decanoyl-[acp] + NADP+ <=> trans-Dec-2-enoyl-[acp] + NADPH + H+ (R04962, EC 1.3.1.10). Catalysed by enoyl-[acyl-carrier protein] reductase I: fabI.
(17) Decanoyl-[acp] + Malonyl-[acyl-carrier protein] <=> 3-Oxododecanoyl-[acp]. Decanoyl-[acp] + Malonyl-[acyl-carrier protein] <=> 3-Oxododecanoyl-[acp] + CO2 + Acyl-carrier protein (R04963, EC 2.3.1.179). Catalysed by 3-oxoacyl-[acyl-carrier-protein] synthase II: A0Z60_05940.
(18) 3-Oxododecanoyl-[acp] <=> (3R)-3-Hydroxydodecanoyl-[acyl-carrier protein]. (3R)-3-Hydroxydodecanoyl-[acyl-carrier protein] + NADP+ <=> 3-Oxododecanoyl-[acp] + NADPH + H+ (R04964, EC 1.1.1.100). Catalysed by 3-oxoacyl-[acyl-carrier protein] reductase: fabG.
(19) (3R)-3-Hydroxydodecanoyl-[acyl-carrier protein] <=> trans-Dodec-2-enoyl-[acp]. (3R)-3-Hydroxydodecanoyl-[acyl-carrier protein] <=> trans-Dodec-2-enoyl-[acp] + H2O (R04965, EC 4.2.1.59). Catalysed by 3-hydroxyacyl-[acyl-carrier-protein] dehydratase: fabZ.
(20) trans-Dodec-2-enoyl-[acp] <=> Dodecanoyl-[acyl-carrier protein]. Dodecanoyl-[acyl-carrier protein] + NAD+ <=> trans-Dodec-2-enoyl-[acp] + NADH + H+ (R04724, EC 1.3.1.9). Catalysed by enoyl-[acyl-carrier protein] reductase I: fabI. Alternatively: Dodecanoyl-[acyl-carrier protein] + NADP+ <=> trans-Dodec-2-enoyl-[acp] + NADPH + H+ (R04725, EC 1.3.1.10). Catalysed by enoyl-[acyl-carrier protein] reductase I: fabI.
(21) Dodecanoyl-[acyl-carrier protein] + Malonyl-[acyl-carrier protein] <=> 3-Oxotetradecanoyl-[acp]. Dodecanoyl-[acyl-carrier protein] + Malonyl-[acyl-carrier protein] <=> 3-Oxotetradecanoyl-[acp] + CO2 + Acyl-carrier protein (R04726, EC 2.3.1.179). Catalysed by 3-oxoacyl-[acyl-carrier-protein] synthase II: A0Z60_05940.
(22) 3-Oxotetradecanoyl-[acp] <=> (3R)-3-Hydroxytetradecanoyl-[acyl-carrier protein]. (3R)-3-Hydroxytetradecanoyl-[acyl-carrier protein] + NADP+ <=> 3-Oxotetradecanoyl-[acp] + NADPH + H+ (R04566, EC 1.1.1.100). Catalysed by 3-oxoacyl-[acyl-carrier protein] reductase: fabG.
(23) (3R)-3-Hydroxytetradecanoyl-[acyl-carrier protein] <=> trans-Tetradec-2-enoyl-[acp]. (3R)-3-Hydroxytetradecanoyl-[acyl-carrier protein] <=> trans-Tetradec-2-enoyl-[acp] + H2O (R04568, EC 4.2.1.59). Catalysed by 3-hydroxyacyl-[acyl-carrier-protein] dehydratase: fabZ.
(24) trans-Tetradec-2-enoyl-[acp] <=> Tetradecanoyl-[acp]. Tetradecanoyl-[acp] + NAD+ <=> trans-Tetradec-2-enoyl-[acp] + NADH + H+ (R04966, EC 1.3.1.9). Catalysed by enoyl-[acyl-carrier protein] reductase I: fabI. Alternatively: Tetradecanoyl-[acp] + NADP+ <=> trans-Tetradec-2-enoyl-[acp] + NADPH + H+ (R04967, EC 1.3.1.10). Catalysed by enoyl-[acyl-carrier protein] reductase I: fabI.
(25) Tetradecanoyl-[acp] + Malonyl-[acyl-carrier protein] <=> 3-Oxohexadecanoyl-[acp]. Tetradecanoyl-[acp] + Malonyl-[acyl-carrier protein] <=> 3-Oxohexadecanoyl-[acp] + CO2 + Acyl-carrier protein (R04968, EC 2.3.1.179). Catalysed by 3-oxoacyl-[acyl-carrier-protein] synthase II: A0Z60_05940.
(26) 3-Oxohexadecanoyl-[acp] <=> (3R)-3-Hydroxypalmitoyl-[acyl-carrier protein]. (3R)-3-Hydroxypalmitoyl-[acyl-carrier protein] + NADP+ <=> 3-Oxohexadecanoyl-[acp] + NADPH + H+ (R04543, EC 1.1.1.100). Catalysed by 3-oxoacyl-[acyl-carrier protein] reductase: fabG.
(27) (3R)-3-Hydroxypalmitoyl-[acyl-carrier protein] <=> trans-Hexadec-2-enoyl-[acp]. (3R)-3-Hydroxypalmitoyl-[acyl-carrier protein] <=> trans-Hexadec-2-enoyl-[acp] + H2O (R04544, EC 4.2.1.59). Catalysed by 3-hydroxyacyl-[acyl-carrier-protein] dehydratase: fabZ.
(28) trans-Hexadec-2-enoyl-[acp] <=> Hexadecanoyl-[acp]. Hexadecanoyl-[acp] + NAD+ <=> trans-Hexadec-2-enoyl-[acp] + NADH + H+ (R04969, EC 1.3.1.9). Catalysed by enoyl-[acyl-carrier protein] reductase I: fabI. Alternatively: Hexadecanoyl-[acp] + NADP+ <=> trans-Hexadec-2-enoyl-[acp] + NADPH + H+ (R04970, EC 1.3.1.10). Catalysed by enoyl-[acyl-carrier protein] reductase I: fabI.

## Reaction sequence 2
(1) Pyruvate <=> (S)-2-Acetolactate. (S)-2-Acetolactate + CO2 <=> 2 Pyruvate (R00226, EC 2.2.1.6). Catalysed by acetolactate synthase I/II/III large subunit: A0Z60_01200; acetolactate synthase I/III small subunit: ilvN (A0Z60_01195).
(2) (S)-2-Acetolactate <=> 3-Hydroxy-3-methyl-2-oxobutanoic acid (R05071, EC 1.1.1.86). Catalysed by ketol-acid reductoisomerase: ilvC (A0Z60_01425).
(3) 3-Hydroxy-3-methyl-2-oxobutanoic acid => (R)-2,3-Dihydroxy-3-methylbutanoate. (R)-2,3-Dihydroxy-3-methylbutanoate + NADP+ <=> 3-Hydroxy-3-methyl-2-oxobutanoic acid + NADPH + H+ (R04440, EC 1.1.1.86). Catalysed by ketol-acid reductoisomerase: ilvC.
- Alternative to steps 2-3: (S)-2-Acetolactate => (R)-2,3-Dihydroxy-3-methylbutanoate. (R)-2,3-Dihydroxy-3-methylbutanoate + NADP+ <=> (S)-2-Acetolactate + NADPH + H+ (R04439, EC 1.1.1.86). Catalysed by ketol-acid reductoisomerase: ilvC.
(4) (R)-2,3-Dihydroxy-3-methylbutanoate <=> 3-Methyl-2-oxobutanoic acid. (R)-2,3-Dihydroxy-3-methylbutanoate <=> 3-Methyl-2-oxobutanoic acid + H2O (R04441, EC 4.2.1.9). Catalysed by dihydroxy-acid dehydratase: ilvD (A0Z60_07995).
(5) 3-Methyl-2-oxobutanoic acid <=> L-Valine. L-Valine + 2-Oxoglutarate <=> 3-Methyl-2-oxobutanoic acid + L-Glutamate (R01214, EC 2.6.1.42). Catalysed by branched-chain amino acid aminotransferase: A0Z60_05520.
(6) New starting compound: 2-Oxobutanoate <=> (S)-2-Aceto-2-hydroxybutanoate. Pyruvate + 2-Oxobutanoate <=> (S)-2-Aceto-2-hydroxybutanoate + CO2 (R08648, EC 2.2.1.6). Catalysed by acetolactate synthase I/II/III large subunit: A0Z60_01200; acetolactate synthase I/III small subunit: ilvN.
(7) (S)-2-Aceto-2-hydroxybutanoate <=> (R)-3-Hydroxy-3-methyl-2-oxopentanoate (R05069, EC 1.1.1.86). Catalysed by ketol-acid reductoisomerase: ilvC.
(8) (R)-3-Hydroxy-3-methyl-2-oxopentanoate => (R)-2,3-Dihydroxy-3-methylpentanoate. (R)-2,3-Dihydroxy-3-methylpentanoate + NADP+ <=> (R)-3-Hydroxy-3-methyl-2-oxopentanoate + NADPH + H+ (R05068, EC 1.1.1.86). Catalysed by ketol-acid reductoisomerase: ilvC.
(9) (R)-2,3-Dihydroxy-3-methylpentanoate <=> (S)-3-Methyl-2-oxopentanoic acid. (R)-2,3-Dihydroxy-3-methylpentanoate <=> (S)-3-Methyl-2-oxopentanoic acid + H2O (R05070, EC 4.2.1.9). Catalysed by dihydroxy-acid dehydratase: ilvD.
(10) (S)-3-Methyl-2-oxopentanoic acid <=> L-Isoleucine. L-Isoleucine + 2-Oxoglutarate <=> (S)-3-Methyl-2-oxopentanoic acid + L-Glutamate (R02199, EC 2.6.1.42). Catalysed by branched-chain amino acid aminotransferase: A0Z60_05520.

## Reaction sequence 3
(1) 5-Phospho-alpha-D-ribose 1-diphosphate <=> 1-(5-Phospho-D-ribosyl)-ATP. 1-(5-Phospho-D-ribosyl)-ATP + Diphosphate <=> ATP + 5-Phospho-alpha-D-ribose 1-diphosphate (R01071, EC 2.4.2.17). Catalysed by ATP phosphoribosyltransferase: A0Z60_01925.
(2) 1-(5-Phospho-D-ribosyl)-ATP <=> Phosphoribosyl-AMP. 1-(5-Phospho-D-ribosyl)-ATP + H2O <=> Phosphoribosyl-AMP + Diphosphate (R04035, EC 3.6.1.31). Catalysed by phosphoribosyl-AMP cyclohydrolase / phosphoribosyl-ATP pyrophosphohydrolase: A0Z60_05510.
(3) Phosphoribosyl-AMP <=> 5-(5-Phospho-D-ribosylaminoformimino)-1-(5-phosphoribosyl)-imidazole-4-carboxamide. Phosphoribosyl-AMP + H2O <=> 5-(5-Phospho-D-ribosylaminoformimino)-1-(5-phosphoribosyl)-imidazole-4-carboxamide (R04037, EC 3.5.4.19). Catalysed by phosphoribosyl-AMP cyclohydrolase / phosphoribosyl-ATP pyrophosphohydrolase: A0Z60_05510.
(4) 5-(5-Phospho-D-ribosylaminoformimino)-1-(5-phosphoribosyl)-imidazole-4-carboxamide <=> N-(5'-Phospho-D-1'-ribulosylformimino)-5-amino-1-(5''-phospho-D-ribosyl)-4-imidazolecarboxamide (R04640, EC 5.3.1.16). Catalysed by phosphoribosylformimino-5-aminoimidazole carboxamide ribotide isomerase: hisA (A0Z60_08405).
(5) N-(5'-Phospho-D-1'-ribulosylformimino)-5-amino-1-(5''-phospho-D-ribosyl)-4-imidazolecarboxamide <=> D-erythro-1-(Imidazol-4-yl)glycerol 3-phosphate. N-(5'-Phospho-D-1'-ribulosylformimino)-5-amino-1-(5''-phospho-D-ribosyl)-4-imidazolecarboxamide + L-Glutamine <=> D-erythro-1-(Imidazol-4-yl)glycerol 3-phosphate + 1-(5'-Phosphoribosyl)-5-amino-4-imidazolecarboxamide + L-Glutamate (R04558, EC 4.3.2.10). Catalysed by imidazole glycerol-phosphate synthase subunit HisF: hisF (A0Z60_01345); imidazole glycerol-phosphate synthase subunit HisH: hisH (A0Z60_08410).
(6) D-erythro-1-(Imidazol-4-yl)glycerol 3-phosphate <=> 3-(Imidazol-4-yl)-2-oxopropyl phosphate. D-erythro-1-(Imidazol-4-yl)glycerol 3-phosphate <=> 3-(Imidazol-4-yl)-2-oxopropyl phosphate + H2O (R03457, EC 4.2.1.19). Catalysed by imidazoleglycerol-phosphate dehydratase: hisB (A0Z60_08165).
(7) 3-(Imidazol-4-yl)-2-oxopropyl phosphate <=> L-Histidinol phosphate. L-Histidinol phosphate + 2-Oxoglutarate <=> 3-(Imidazol-4-yl)-2-oxopropyl phosphate + L-Glutamate (R03243, EC 2.6.1.9). Catalysed by histidinol-phosphate aminotransferase: A0Z60_01855.
(8) L-Histidinol phosphate <=> L-Histidinol. L-Histidinol phosphate + H2O <=> L-Histidinol + Orthophosphate (R03013, EC 3.1.3.15). Catalysed by histidinol-phosphatase (PHP family): A0Z60_00560.
(9) L-Histidinol <=> L-Histidinal. L-Histidinol + NAD+ <=> L-Histidinal + NADH + H+ (R03012, EC 1.1.1.23). Catalysed by histidinol dehydrogenase: hisD (A0Z60_05570).
(10) L-Histidinal <=> L-Histidine. L-Histidinal + H2O + NAD+ <=> L-Histidine + NADH + H+ (R01163, EC 1.1.1.23). Catalysed by histidinol dehydrogenase: hisD.

## Reaction sequence 4
(1) L-Aspartate <=> 4-Phospho-L-aspartate. ATP + L-Aspartate <=> ADP + 4-Phospho-L-aspartate (R00480, EC 2.7.2.4). Catalysed by aspartate kinase: A0Z60_06940.
(2) 4-Phospho-L-aspartate <=> L-Aspartate 4-semialdehyde. L-Aspartate 4-semialdehyde + Orthophosphate + NADP+ <=> 4-Phospho-L-aspartate + NADPH + H+ (R02291, EC 1.2.1.11). Catalysed by aspartate-semialdehyde dehydrogenase: A0Z60_02675.
(3) L-Aspartate 4-semialdehyde <=> (2S,4S)-4-Hydroxy-2,3,4,5-tetrahydrodipicolinate. L-Aspartate 4-semialdehyde + Pyruvate <=> (2S,4S)-4-Hydroxy-2,3,4,5-tetrahydrodipicolinate + H2O (R10147, EC 4.3.3.7). Catalysed by 4-hydroxy-tetrahydrodipicolinate synthase: A0Z60_06760.
(4) (2S,4S)-4-Hydroxy-2,3,4,5-tetrahydrodipicolinate <=> 2,3,4,5-Tetrahydrodipicolinate. 2,3,4,5-Tetrahydrodipicolinate + NAD+ + H2O <=> (2S,4S)-4-Hydroxy-2,3,4,5-tetrahydrodipicolinate + NADH + H+ (R04198, EC 1.17.1.8). Catalysed by 4-hydroxy-tetrahydrodipicolinate reductase: A0Z60_02025. Alternatively: 2,3,4,5-Tetrahydrodipicolinate + NADP+ + H2O <=> (2S,4S)-4-Hydroxy-2,3,4,5-tetrahydrodipicolinate + NADPH + H+ (R04199, EC 1.17.1.8). Catalysed by 4-hydroxy-tetrahydrodipicolinate reductase: A0Z60_02025.
(5) 2,3,4,5-Tetrahydrodipicolinate <=> N-Succinyl-2-L-amino-6-oxoheptanedioate. Succinyl-CoA + 2,3,4,5-Tetrahydrodipicolinate + H2O <=> CoA + N-Succinyl-2-L-amino-6-oxoheptanedioate (R04365, EC 2.3.1.117). Catalysed by 2,3,4,5-tetrahydropyridine-2,6-dicarboxylate N-succinyltransferase: A0Z60_05095.
(6) N-Succinyl-2-L-amino-6-oxoheptanedioate <=> N-Succinyl-LL-2,6-diaminoheptanedioate. N-Succinyl-LL-2,6-diaminoheptanedioate + 2-Oxoglutarate <=> N-Succinyl-2-L-amino-6-oxoheptanedioate + L-Glutamate (R04475, EC 2.6.1.17). Catalysed by acetylornithine/N-succinyldiaminopimelate aminotransferase: A0Z60_06865.
(7) N-Succinyl-LL-2,6-diaminoheptanedioate <=> LL-2,6-Diaminoheptanedioate. N-Succinyl-LL-2,6-diaminoheptanedioate + H2O <=> Succinate + LL-2,6-Diaminoheptanedioate (R02734, EC 3.5.1.18). Catalysed by succinyl-diaminopimelate desuccinylase: dapE (A0Z60_02880).
(8) LL-2,6-Diaminoheptanedioate <=> meso-2,6-Diaminoheptanedioate (R02735, EC 5.1.1.7). Catalysed by diaminopimelate epimerase: A0Z60_08430.
(9) meso-2,6-Diaminoheptanedioate <=> L-Lysine. meso-2,6-Diaminoheptanedioate <=> L-Lysine + CO2 (R00451, EC 4.1.1.20). Catalysed by diaminopimelate decarboxylase: lysA (A0Z60_04195).

## Reaction sequence 5
(1) L-Glutamate <=> L-Glutamyl-tRNA(Glu). tRNA(Glu) + L-Glutamate + ATP <=> L-Glutamyl-tRNA(Glu) + Diphosphate + AMP (R05578, EC 6.1.1.17). Catalysed by glutamyl-tRNA synthetase: A0Z60_01205.
(2) L-Glutamyl-tRNA(Glu) <=> (S)-4-Amino-5-oxopentanoate. L-Glutamyl-tRNA(Glu) + NADPH + H+ <=> (S)-4-Amino-5-oxopentanoate + tRNA(Glu) + NADP+ (R04109, EC 1.2.1.70). Catalysed by glutamyl-tRNA reductase: A0Z60_05550.
(3) (S)-4-Amino-5-oxopentanoate <=> 5-Aminolevulinate. 5-Aminolevulinate <=> (S)-4-Amino-5-oxopentanoate (R02272, EC 5.4.3.8). Catalysed by glutamate-1-semialdehyde 2,1-aminomutase: hemL (A0Z60_03510).
(4) 5-Aminolevulinate <=> Porphobilinogen. 2 5-Aminolevulinate <=> Porphobilinogen + 2 H2O (R00036, EC 4.2.1.24). Catalysed by porphobilinogen synthase: hemB (A0Z60_01280).
(5) Porphobilinogen <=> Hydroxymethylbilane. 4 Porphobilinogen + H2O <=> Hydroxymethylbilane + 4 Ammonia (R00084, EC 2.5.1.61). Catalysed by hydroxymethylbilane synthase: hemC (A0Z60_05535).
(6) Hydroxymethylbilane <=> Uroporphyrinogen III. Hydroxymethylbilane <=> Uroporphyrinogen III + H2O (R03165, EC 4.2.1.75). Catalysed by uroporphyrinogen-III synthase: A0Z60_05070.
(7) Uroporphyrinogen III <=> Coproporphyrinogen III. Uroporphyrinogen III <=> Coproporphyrinogen III + 4 CO2 (R03197, EC 4.1.1.37). Catalysed by uroporphyrinogen decarboxylase: A0Z60_05125.
(8) Coproporphyrinogen III <=> Protoporphyrinogen IX. Coproporphyrinogen III + 2 S-Adenosyl-L-methionine <=> Protoporphyrinogen IX + 2 CO2 + 2 L-Methionine + 2 5'-Deoxyadenosine (R06895, EC 1.3.98.3). Catalysed by oxygen-independent coproporphyrinogen III oxidase: hemN (A0Z60_02945).
(9) Protoporphyrinogen IX <=> Protoporphyrin. Protoporphyrinogen IX + 3 Acceptor <=> Protoporphyrin + 3 Reduced acceptor (R12605, EC 1.3.99.-). Catalysed by protoporphyrinogen IX oxidase: hemJ (A0Z60_03340).
(10) Protoporphyrin <=> Heme. Protoporphyrin + Fe2+ <=> Heme + 2 H+ (R00310, EC 4.98.1.1). Catalysed by protoporphyrin/coproporphyrin ferrochelatase: A0Z60_07115.

## Reaction sequence 6
(1) Malonyl-[acyl-carrier protein] <=> Malonyl-[acp] methyl ester. S-Adenosyl-L-methionine + Malonyl-[acyl-carrier protein] <=> S-Adenosyl-L-homocysteine + Malonyl-[acp] methyl ester (R09543, EC 2.1.1.197). Catalysed by malonyl-CoA O-methyltransferase: A0Z60_01310.
(2) Malonyl-[acp] methyl ester <=> 3-Ketoglutaryl-[acp] methyl ester. Malonyl-[acp] methyl ester + Malonyl-[acyl-carrier protein] <=> 3-Ketoglutaryl-[acp] methyl ester + CO2 + Acyl-carrier protein (R10115, EC 2.3.1.179). Catalysed by 3-oxoacyl-[acyl-carrier-protein] synthase II: A0Z60_05940.
(3) 3-Ketoglutaryl-[acp] methyl ester <=> 3-Hydroxyglutaryl-[acp] methyl ester. 3-Ketoglutaryl-[acp] methyl ester + NADPH + H+ <=> 3-Hydroxyglutaryl-[acp] methyl ester + NADP+ (R10116, EC 1.1.1.100). Catalysed by 3-oxoacyl-[acyl-carrier protein] reductase: fabG.
(4) 3-Hydroxyglutaryl-[acp] methyl ester <=> Enoylglutaryl-[acp] methyl ester. 3-Hydroxyglutaryl-[acp] methyl ester <=> Enoylglutaryl-[acp] methyl ester + H2O (R10117, EC 4.2.1.59). Catalysed by 3-hydroxyacyl-[acyl-carrier-protein] dehydratase: fabZ.
(5) Enoylglutaryl-[acp] methyl ester <=> Glutaryl-[acp] methyl ester. Enoylglutaryl-[acp] methyl ester + NADPH + H+ <=> Glutaryl-[acp] methyl ester + NADP+ (R10118, EC 1.3.1.10). Catalysed by enoyl-[acyl-carrier protein] reductase I: fabI.
(6) Glutaryl-[acp] methyl ester <=> 3-Ketopimeloyl-[acp] methyl ester. Glutaryl-[acp] methyl ester + Malonyl-[acyl-carrier protein] <=> 3-Ketopimeloyl-[acp] methyl ester + CO2 + Acyl-carrier protein (R10119, EC 2.3.1.179). Catalysed by 3-oxoacyl-[acyl-carrier-protein] synthase II: A0Z60_05940.
(7) 3-Ketopimeloyl-[acp] methyl ester <=> 3-Hydroxypimeloyl-[acp] methyl ester. 3-Ketopimeloyl-[acp] methyl ester + NADPH + H+ <=> 3-Hydroxypimeloyl-[acp] methyl ester + NADP+ (R10120, EC 1.1.1.100). Catalysed by 3-oxoacyl-[acyl-carrier protein] reductase: fabG.
(8) 3-Hydroxypimeloyl-[acp] methyl ester <=> Enoylpimeloyl-[acp] methyl ester. 3-Hydroxypimeloyl-[acp] methyl ester <=> Enoylpimeloyl-[acp] methyl ester + H2O (R10121, EC 4.2.1.59). Catalysed by 3-hydroxyacyl-[acyl-carrier-protein] dehydratase: fabZ.
(9) Enoylpimeloyl-[acp] methyl ester <=> Pimeloyl-[acyl-carrier protein] methyl ester. Enoylpimeloyl-[acp] methyl ester + NADPH + H+ <=> Pimeloyl-[acyl-carrier protein] methyl ester + NADP+ (R10122, EC 1.3.1.10). Catalysed by enoyl-[acyl-carrier protein] reductase I: fabI.
(10) Pimeloyl-[acyl-carrier protein] methyl ester <=> Pimeloyl-[acyl-carrier protein]. Pimeloyl-[acyl-carrier protein] methyl ester + H2O <=> Pimeloyl-[acyl-carrier protein] + Methanol (R09725, EC 3.1.1.85). Catalysed by pimeloyl-[acyl-carrier protein] methyl ester esterase: A0Z60_01315.

## Reaction sequence 7
(1) ADP <=> dADP. dADP + Thioredoxin disulfide + H2O <=> Thioredoxin + ADP (R02017, EC 1.17.4.1). Catalysed by ribonucleoside-diphosphate reductase alpha chain: A0Z60_03800; ribonucleoside-diphosphate reductase beta chain: A0Z60_06450.
(2) dADP <=> dATP. ATP + dADP <=> ADP + dATP (R01137, EC 2.7.4.6). Catalysed by nucleoside-diphosphate kinase: ndk (A0Z60_08270).
(3) New starting compound: GDP <=> dGDP. dGDP + Thioredoxin disulfide + H2O <=> GDP + Thioredoxin (R02019, EC 1.17.4.1). Catalysed by ribonucleoside-diphosphate reductase alpha chain: A0Z60_03800; ribonucleoside-diphosphate reductase beta chain: A0Z60_06450.
(4) dGDP <=> dGTP. ATP + dGDP <=> ADP + dGTP (R01857, EC 2.7.4.6). Catalysed by nucleoside-diphosphate kinase: ndk.
(5) New starting compound: CDP <=> dCDP. dCDP + Thioredoxin disulfide + H2O <=> Thioredoxin + CDP (R02024, EC 1.17.4.1). Catalysed by ribonucleoside-diphosphate reductase alpha chain: A0Z60_03800; ribonucleoside-diphosphate reductase beta chain: A0Z60_06450.
(6) dCDP <=> dCTP. ATP + dCDP <=> ADP + dCTP (R02326, EC 2.7.4.6). Catalysed by nucleoside-diphosphate kinase: ndk.
(7) New starting compound: UDP <=> dUDP. dUDP + Thioredoxin disulfide + H2O <=> Thioredoxin + UDP (R02018, EC 1.17.4.1). Catalysed by ribonucleoside-diphosphate reductase alpha chain: A0Z60_03800; ribonucleoside-diphosphate reductase beta chain: A0Z60_06450.
(8) dUDP <=> dUTP. ATP + dUDP <=> ADP + dUTP (R02331, EC 2.7.4.6). Catalysed by nucleoside-diphosphate kinase: ndk.

## Reaction sequence 8
(1) Phosphoenolpyruvate + D-Erythrose 4-phosphate <=> 2-Dehydro-3-deoxy-D-arabino-heptonate 7-phosphate. Phosphoenolpyruvate + D-Erythrose 4-phosphate + H2O <=> 2-Dehydro-3-deoxy-D-arabino-heptonate 7-phosphate + Orthophosphate (R01826, EC 2.5.1.54). Catalysed by 3-deoxy-7-phosphoheptulonate synthase: A0Z60_03880.
(2) 2-Dehydro-3-deoxy-D-arabino-heptonate 7-phosphate <=> 3-Dehydroquinate. 2-Dehydro-3-deoxy-D-arabino-heptonate 7-phosphate <=> 3-Dehydroquinate + Orthophosphate (R03083, EC 4.2.3.4). Catalysed by 3-dehydroquinate synthase: A0Z60_02285.
(3) 3-Dehydroquinate <=> 3-Dehydroshikimate. 3-Dehydroquinate <=> 3-Dehydroshikimate + H2O (R03084, EC 4.2.1.10). Catalysed by 3-dehydroquinate dehydratase II: aroQ (A0Z60_00450).
(4) 3-Dehydroshikimate <=> Shikimate. Shikimate + NADP+ <=> 3-Dehydroshikimate + NADPH + H+ (R02413, EC 1.1.1.25). Catalysed by shikimate dehydrogenase: A0Z60_01255.
(5) Shikimate <=> Shikimate 3-phosphate. ATP + Shikimate <=> ADP + Shikimate 3-phosphate (R02412, EC 2.7.1.71). Catalysed by shikimate kinase: A0Z60_07845.
(6) Shikimate 3-phosphate <=> 5-O-(1-Carboxyvinyl)-3-phosphoshikimate. Phosphoenolpyruvate + Shikimate 3-phosphate <=> Orthophosphate + 5-O-(1-Carboxyvinyl)-3-phosphoshikimate (R03460, EC 2.5.1.19). Catalysed by 3-phosphoshikimate 1-carboxyvinyltransferase: aroA (A0Z60_04930).
(7) 5-O-(1-Carboxyvinyl)-3-phosphoshikimate <=> Chorismate. 5-O-(1-Carboxyvinyl)-3-phosphoshikimate <=> Chorismate + Orthophosphate (R01714, EC 4.2.3.5). Catalysed by chorismate synthase: aroC (A0Z60_03725).

## Reaction sequence 9
(1) Oxaloacetate + Acetyl-CoA <=> Citrate. Citrate + CoA <=> Acetyl-CoA + H2O + Oxaloacetate (R00351, EC 2.3.3.1). Catalysed by citrate synthase: A0Z60_03885.
(2) Citrate <=> Isocitrate. Citrate <=> cis-Aconitate + H2O (R01325, EC 4.2.1.3). Catalysed by aconitate hydratase 2 / 2-methylisocitrate dehydratase: acnB (A0Z60_02720). Then: Isocitrate <=> cis-Aconitate + H2O (R01900, EC 4.2.1.3). Catalysed by aconitate hydratase 2 / 2-methylisocitrate dehydratase: acnB. Alternatively: Citrate <=> Isocitrate (R01324, EC 4.2.1.3). Catalysed by aconitate hydratase 2 / 2-methylisocitrate dehydratase: acnB.
(3) Isocitrate <=> 2-Oxoglutarate. Isocitrate + NADP+ <=> Oxalosuccinate + NADPH + H+ (R01899, EC 1.1.1.42). Catalysed by isocitrate dehydrogenase: A0Z60_06515. Then: Oxalosuccinate <=> 2-Oxoglutarate + CO2 (R00268, EC 1.1.1.42). Catalysed by isocitrate dehydrogenase: A0Z60_06515. Alternatively: Isocitrate + NADP+ <=> 2-Oxoglutarate + CO2 + NADPH + H+ (R00267, EC 1.1.1.42). Catalysed by isocitrate dehydrogenase: A0Z60_06515.

## Reaction sequence 10
(1) D-Fructose 6-phosphate <=> D-Glucosamine 6-phosphate. L-Glutamine + D-Fructose 6-phosphate <=> L-Glutamate + D-Glucosamine 6-phosphate (R00768, EC 2.6.1.16). Catalysed by glutamine---fructose-6-phosphate transaminase (isomerizing): glmS (A0Z60_08105).
(2) D-Glucosamine 6-phosphate <=> alpha-D-Glucosamine 1-phosphate. alpha-D-Glucosamine 1-phosphate <=> D-Glucosamine 6-phosphate (R02060, EC 5.4.2.10). Catalysed by phosphoglucosamine mutase: A0Z60_08120.
(3) alpha-D-Glucosamine 1-phosphate <=> N-Acetyl-alpha-D-glucosamine 1-phosphate. Acetyl-CoA + alpha-D-Glucosamine 1-phosphate <=> CoA + N-Acetyl-alpha-D-glucosamine 1-phosphate (R05332, EC 2.3.1.157). Catalysed by bifunctional UDP-N-acetylglucosamine pyrophosphorylase / glucosamine-1-phosphate N-acetyltransferase: glmU (A0Z60_02995).
(4) N-Acetyl-alpha-D-glucosamine 1-phosphate <=> UDP-N-acetyl-alpha-D-glucosamine. UTP + N-Acetyl-alpha-D-glucosamine 1-phosphate <=> Diphosphate + UDP-N-acetyl-alpha-D-glucosamine (R00416, EC 2.7.7.23). Catalysed by bifunctional UDP-N-acetylglucosamine pyrophosphorylase / glucosamine-1-phosphate N-acetyltransferase: glmU.
(5) UDP-N-acetyl-alpha-D-glucosamine <=> UDP-N-acetyl-3-(1-carboxyvinyl)-D-glucosamine. Phosphoenolpyruvate + UDP-N-acetyl-alpha-D-glucosamine <=> UDP-N-acetyl-3-(1-carboxyvinyl)-D-glucosamine + Orthophosphate (R00660, EC 2.5.1.7). Catalysed by UDP-N-acetylglucosamine 1-carboxyvinyltransferase: murA (A0Z60_05470).
(6) UDP-N-acetyl-3-(1-carboxyvinyl)-D-glucosamine <=> UDP-N-acetylmuramate. UDP-N-acetylmuramate + NAD+ <=> UDP-N-acetyl-3-(1-carboxyvinyl)-D-glucosamine + NADH + H+ (R03191, EC 1.3.1.98). Catalysed by UDP-N-acetylmuramate dehydrogenase: A0Z60_08475. Alternatively: UDP-N-acetylmuramate + NADP+ <=> UDP-N-acetyl-3-(1-carboxyvinyl)-D-glucosamine + NADPH + H+ (R03192, EC 1.3.1.98). Catalysed by UDP-N-acetylmuramate dehydrogenase: A0Z60_08475.

## Reaction sequence 11
(1) Chorismate <=> Anthranilate. Chorismate + Ammonia <=> Anthranilate + Pyruvate + H2O (R00985, EC 4.1.3.27). Catalysed by anthranilate synthase component I: A0Z60_06725; anthranilate synthase/phosphoribosyltransferase: A0Z60_06720. Alternatively: Chorismate + L-Glutamine <=> Anthranilate + Pyruvate + L-Glutamate (R00986, EC 4.1.3.27). Catalysed by anthranilate synthase component I: A0Z60_06725; anthranilate synthase/phosphoribosyltransferase: A0Z60_06720.
(2) Anthranilate <=> N-(5-Phospho-D-ribosyl)anthranilate. N-(5-Phospho-D-ribosyl)anthranilate + Diphosphate <=> Anthranilate + 5-Phospho-alpha-D-ribose 1-diphosphate (R01073, EC 2.4.2.18). Catalysed by anthranilate synthase/phosphoribosyltransferase: A0Z60_06720.
(3) N-(5-Phospho-D-ribosyl)anthranilate <=> 1-(2-Carboxyphenylamino)-1-deoxy-D-ribulose 5-phosphate (R03509, EC 5.3.1.24). Catalysed by indole-3-glycerol phosphate synthase / phosphoribosylanthranilate isomerase: A0Z60_06715.

The pathway described above: Metabolic pathways - Helicobacter winghamensis
KEGG pathway hwi01100
Class: Pathway map
